Nitrogen metabolism in Escherichia coli str. K-12 substr. MG1655
Subsystem of wasV1nowV2 (SystemsBioinformatics/cbmpy), a genome-scale metabolic model of Escherichia coli str. K-12 substr. MG1655. It holds 3 reactions and 3 genes.
The model file names no subsystems; reactions are grouped by the subsystem or pathway that their identifiers have in BiGG, VMH, KEGG or MetaCyc, so a group may be only a fragment of its pathway.

1. Ureidoglycolate hydrolase, EC 3.5.1.116, 3.5.3.19
   2 H+ + H2O + (-)-Ureidoglycolate => CO2 + Glyoxylate + 2 Ammonium  (cytosol)
   Genes: allA

2. allantoinase, EC 3.5.2.5
   Allantoin + H2O => Allantoate + H+  (cytosol)
   Genes: allB

3. Cyanate aminohydrolase, EC 4.2.1.104
   Cyanate + 3 H+ + Bicarbonate => 2 CO2 + Ammonium  (cytosol)
   Genes: cynS

Genes: allA, allB, cynS